Pathway: Base excision repair - Actinomyces sp. oral taxon 414
KEGG pathway acq03410
Organism: Actinomyces sp. oral taxon 414 (Prokaryotes > Bacteria > Actinomycetota > Actinomyces)
Projected from a reference pathway through KEGG orthologs, so not all of it need apply to this organism.
Class: Genetic Information Processing > Replication and repair

Base excision repair (BER) is the predominant DNA damage repair pathway for the processing of small base lesions, derived from oxidation and alkylation damages. BER is normally defined as DNA repair initiated by lesion-specific DNA glycosylases and completed by either of the two sub-pathways: short-patch BER where only one nucleotide is replaced and long-patch BER where 2-13 nucleotides are replaced. Each sub-pathway of BER relies on the formation of protein complexes that assemble at the site of the DNA lesion and facilitate repair in a coordinated fashion. This process of complex formation appears to provide an increase in specificity and efficiency to the BER pathway, thereby facilitating the maintenance of genome integrity by preventing the accumulation of highly toxic repair intermediates.

Genes:
- AM609_12850: DNA lyase [K10773; EC 3.2.2.-, 4.2.99.18]
- AM609_12175: uracil-DNA glycosylase [K03648; EC 3.2.2.27]
- AM609_01565: adenine glycosylase [K03575; EC 3.2.2.31]
- AM609_07865: DNA-3-methyladenine glycosidase [K03652; EC 3.2.2.21]
- AM609_04730: formamidopyrimidine-DNA glycosylase [K10563; EC 3.2.2.23, 4.2.99.18]
- AM609_03210: DNA lyase [K05522; EC 3.2.2.-, 4.2.99.18]
- AM609_15190: uracil-DNA glycosylase [K21929; EC 3.2.2.27]
- AM609_00895: exonuclease [K01142; EC 3.1.11.2]
- AM609_02795: exodeoxyribonuclease III [K01142; EC 3.1.11.2]
- AM609_05895: DNA polymerase I [K02335; EC 2.7.7.7]
- AM609_08755: aromatic ring-opening dioxygenase LigA [K01972; EC 6.5.1.2]
